Marinobacter-adhaerens-HP15-M9 (27410/course-materials): Transport
Organism: Marinobacter adhaerens HP15
94 reactions and 117 genes.
The model file names no subsystems; reactions are grouped by the subsystem or pathway that their identifiers have in BiGG, VMH, KEGG or MetaCyc, so a group may be only a fragment of its pathway.

1. 2 Phosphoglycolate transport inout via proton symport (2PGLYCt6)
   H+ [extracellular space] + 2-Phosphoglycolate [extracellular space] ⇌ 2-Phosphoglycolate [cytosol] + H+ [cytosol]

2. N-Acetyl-D-glucosamine transport via PEP:Pyr PTS (ACGApts)
   Phosphoenolpyruvate [cytosol] + N-Acetyl-D-glucosamine [extracellular space] → N-Acetyl-D-glucosamine 6-phosphate [cytosol] + Pyruvate [cytosol]
   Genes: KQ249_RS16380 [WP_008170151_1] and ptsP [WP_014576019_1]

3. L-alanine transport via ABC system (ALAabc)
   ATP [cytosol] + H2O [cytosol] + L-Alanine [extracellular space] → ADP [cytosol] + L-Alanine [cytosol] + H+ [cytosol] + Phosphate [cytosol]
   Genes: (KQ249_RS19390 [WP_008171549_1] and livH [WP_014578284_1] and livG [WP_014578286_1] and KQ249_RS03715 [WP_014579206_1]) or (KQ249_RS08775 [WP_008175914_1] and KQ249_RS09600 [WP_014576563_1] and KQ249_RS03720 [WP_014579207_1] and KQ249_RS08780 [WP_041645051_1])

4. L-arabinose transport via proton symport (ARBt2r)
   L-Arabinose [extracellular space] + H+ [extracellular space] ⇌ L-Arabinose [cytosol] + H+ [cytosol]
   Genes: KQ249_RS02220 [WP_014578915_1]

5. L-aspartate transport via ABC system (ASPabc), EC 3.6.3.21
   ATP [cytosol] + H2O [cytosol] + L-Aspartate [extracellular space] → ADP [cytosol] + L-Aspartate [cytosol] + H+ [cytosol] + Phosphate [cytosol]
   Genes: KQ249_RS18675 [WP_014578169_1]

6. L aspartate reversible transport via proton symport (ASPt2r)
   L-Aspartate [extracellular space] + H+ [extracellular space] ⇌ L-Aspartate [cytosol] + H+ [cytosol]
   Genes: KQ249_RS17480 [WP_041645455_1]

7. Butanesulfonate transport via ABC system (BUTSabc)
   ATP [cytosol] + H2O [cytosol] + Butanesulfonate [extracellular space] → ADP [cytosol] + H+ [cytosol] + Phosphate [cytosol] + Butanesulfonate [cytosol]
   Genes: KQ249_RS19800 [WP_014578369_1] and KQ249_RS19905 [WP_049784497_1]

8. Cadminum transport out via antiport (CD2t4)
   Cadmium [cytosol] + H+ [extracellular space] + Potassium [extracellular space] → H+ [cytosol] + Potassium [cytosol] + Cadmium [extracellular space]
   Genes: KQ249_RS04590 [WP_041644856_1]

9. Cellobiose transport via ATP transporter (CELLBabc)
   ATP [cytosol] + H2O [cytosol] + Cellobiose [extracellular space] → ADP [cytosol] + H+ [cytosol] + Phosphate [cytosol] + Cellobiose [cytosol]
   Genes: KQ249_RS13170 [WP_014577171_1]

10. Choline transport via ABC system (CHLabc)
   ATP [cytosol] + H2O [cytosol] + Choline [extracellular space] → ADP [cytosol] + Choline [cytosol] + H+ [cytosol] + Phosphate [cytosol]
   Genes: KQ249_RS12810 [WP_008171591_1] or (KQ249_RS09085 [WP_014576472_1] and KQ249_RS09090 [WP_014576473_1] and KQ249_RS09095 [WP_014576474_1] and osmF [WP_049784460_1])

11. Choline sulfate transport in via ABC system (CHOLSabc_1)
   ATP [cytosol] + H2O [cytosol] + Choline sulfate [extracellular space] → ADP [cytosol] + H+ [cytosol] + Phosphate [cytosol] + Choline sulfate [cytosol]
   Genes: KQ249_RS12810 [WP_008171591_1]

12. Cobalt transport via ABC system (COabc)
   ATP [cytosol] + H2O [cytosol] + Co2+ [extracellular space] → ADP [cytosol] + Co2+ [cytosol] + H+ [cytosol] + Phosphate [cytosol]
   Genes: KQ249_RS11710 [WP_041645188_1]

13. Cytosine transport in via proton symport (CSNt2)
   Cytosine [extracellular space] + H+ [extracellular space] → Cytosine [cytosol] + H+ [cytosol]
   Genes: codB [WP_049784501_1]

14. Copper export via ATPase (Cut1), EC 3.6.3.4
   ATP [cytosol] + Cu2+ [cytosol] + H2O [cytosol] → ADP [cytosol] + H+ [cytosol] + Phosphate [cytosol] + Cu2+ [extracellular space]
   Genes: merP [WP_014575809_1] or KQ249_RS04975 [WP_041644886_1]

15. Diacetyl transport out via proton antiport (DACTt3)
   H+ [extracellular space] + Diacetyl [cytosol] → H+ [cytosol] + Diacetyl [extracellular space]

16. Dihydroxyacetone transport via facilitated diffusion (DHAt)
   Dihydroxyacetone [extracellular space] ⇌ Dihydroxyacetone [cytosol]

17. Dipeptide transport via ABC system  cgly (DIPEPabc15)
   ATP [cytosol] + H2O [cytosol] + Cys-Gly [extracellular space] → ADP [cytosol] + Cys-Gly [cytosol] + H+ [cytosol] + Phosphate [cytosol]
   Genes: KQ249_RS13175 [WP_008171714_1] and KQ249_RS05100 [WP_014575818_1] and KQ249_RS05105 [WP_014575819_1]

18. Ethanesulfonate transport via ABC system (ETHSabc)
   ATP [cytosol] + H2O [cytosol] + Ethanesulfonate [extracellular space] → ADP [cytosol] + H+ [cytosol] + Phosphate [cytosol] + Ethanesulfonate [cytosol]
   Genes: KQ249_RS19800 [WP_014578369_1] and KQ249_RS19905 [WP_049784497_1]

19. Iron (II) transport via ABC system (FE2abc)
   ATP [cytosol] + H2O [cytosol] + Fe2+ [extracellular space] → ADP [cytosol] + Fe2+ [cytosol] + H+ [cytosol] + Phosphate [cytosol]
   Genes: hflX [WP_008170060_1] or KQ249_RS07890 [WP_014576257_1]

20. Iron (III) transport via ABC system (FE3abc), EC 3.6.3.30
   ATP [cytosol] + H2O [cytosol] + Fe3+ [extracellular space] → ADP [cytosol] + Fe3+ [cytosol] + H+ [cytosol] + Phosphate [cytosol]
   Genes: KQ249_RS19070 [WP_014578237_1] or KQ249_RS01220 [WP_014578736_1] or KQ249_RS01210 [WP_041645779_1] or KQ249_RS01215 [WP_081449850_1] or (KQ249_RS19070 [WP_014578237_1] and KQ249_RS01210 [WP_041645779_1]) or (KQ249_RS19070 [WP_014578237_1] and KQ249_RS01215 [WP_081449850_1]) or (KQ249_RS01220 [WP_014578736_1] and KQ249_RS01210 [WP_041645779_1]) or (KQ249_RS01220 [WP_014578736_1] and KQ249_RS01215 [WP_081449850_1]) or (KQ249_RS01210 [WP_041645779_1] and KQ249_RS01215 [WP_081449850_1]) or (KQ249_RS19070 [WP_014578237_1] and KQ249_RS01210 [WP_041645779_1] and KQ249_RS01215 [WP_081449850_1]) or (KQ249_RS01220 [WP_014578736_1] and KQ249_RS01210 [WP_041645779_1] and KQ249_RS01215 [WP_081449850_1])

21. Iron  III  dicitrate transport via ABC system (FEDCabc)
   ATP [cytosol] + H2O [cytosol] + 2 Citrate [extracellular space] + Fe3+ [extracellular space] → ADP [cytosol] + 2 Citrate [cytosol] + Fe3+ [cytosol] + H+ [cytosol] + Phosphate [cytosol]
   Genes: KQ249_RS19070 [WP_014578237_1]

22. Formate transport in via proton symport (FORt2)
   Formate [extracellular space] + H+ [extracellular space] → Formate [cytosol] + H+ [cytosol]
   Genes: KQ249_RS02705 [WP_014579005_1]

23. D-fructose transport via PEP:Pyr PTS (FRUpts)
   Phosphoenolpyruvate [cytosol] + D-Fructose [extracellular space] → D-Fructose 1-phosphate [cytosol] + Pyruvate [cytosol]
   Genes: WP_014577742.1 or (KQ249_RS16380 [WP_008170151_1] and ptsP [WP_014576019_1]) or (KQ249_RS01915 [WP_014578857_1] and ptsP [WP_041646422_1]) or (KQ249_RS16380 [WP_008170151_1] and ptsP [WP_014576019_1] and WP_014577742.1)

24. D-glucosamine transport via PEP:Pyr PTS (GAMpts)
   Phosphoenolpyruvate [cytosol] + D-Glucosamine [extracellular space] → D-Glucosamine 6-phosphate [cytosol] + Pyruvate [cytosol]
   Genes: KQ249_RS16380 [WP_008170151_1] and ptsP [WP_014576019_1]

25. Gamma butyrobetaine transport in via ABC system (GBBTNabc)
   ATP [cytosol] + H2O [cytosol] + Gamma-butyrobetaine [extracellular space] → ADP [cytosol] + Gamma-butyrobetaine [cytosol] + H+ [cytosol] + Phosphate [cytosol]
   Genes: KQ249_RS12810 [WP_008171591_1]

26. D-glucose transport via ABC system (GLCabc), EC 3.6.3.17
   ATP [cytosol] + H2O [cytosol] + D-Glucose [extracellular space] → ADP [cytosol] + D-Glucose [cytosol] + H+ [cytosol] + Phosphate [cytosol]
   Genes: KQ249_RS14925 [WP_008174643_1] and KQ249_RS14930 [WP_014577501_1] and KQ249_RS14935 [WP_014577502_1]

27. D-glucose transport via PEP:Pyr PTS (GLCpts)
   Phosphoenolpyruvate [cytosol] + D-Glucose [extracellular space] → D-Glucose 6-phosphate [cytosol] + Pyruvate [cytosol]
   Genes: KQ249_RS16380 [WP_008170151_1] and ptsP [WP_014576019_1]

28. L-glutamine transport via ABC system (GLNabc), EC 3.6.3.21
   ATP [cytosol] + H2O [cytosol] + L-Glutamine [extracellular space] → ADP [cytosol] + L-Glutamine [cytosol] + H+ [cytosol] + Phosphate [cytosol]
   Genes: KQ249_RS03890 [WP_014579241_1] or (KQ249_RS11265 [WP_008169529_1] and KQ249_RS18675 [WP_014578169_1]) or (KQ249_RS18665 [WP_008175305_1] and KQ249_RS18670 [WP_014578168_1] and ftsE [WP_014578658_1])

29. L-glutamate transport via ABC system (GLUabc), EC 3.6.3.21
   ATP [cytosol] + H2O [cytosol] + L-Glutamate [extracellular space] → ADP [cytosol] + L-Glutamate [cytosol] + H+ [cytosol] + Phosphate [cytosol]
   Genes: KQ249_RS18675 [WP_014578169_1] or (KQ249_RS11260 [WP_008169533_1] and KQ249_RS18675 [WP_014578169_1])

30. L glutamate transport via proton symport  reversible (GLUt2r)
   L-Glutamate [extracellular space] + H+ [extracellular space] ⇌ L-Glutamate [cytosol] + H+ [cytosol]
   Genes: KQ249_RS17480 [WP_041645455_1]

31. Na+/glutamate symport (GLUt4)
   L-Glutamate [extracellular space] + Sodium [extracellular space] → L-Glutamate [cytosol] + Sodium [cytosol]
   Genes: KQ249_RS17480 [WP_041645455_1]

32. Glycine transport via ABC system (GLYabcpp)
   ATP [cytosol] + H2O [cytosol] + Glycine [periplasm] → ADP [cytosol] + Glycine [cytosol] + H+ [cytosol] + Phosphate [cytosol]
   Genes: (KQ249_RS08765 [WP_008175919_1] and urtB [WP_014578133_1]) or (KQ249_RS15105 [WP_014577526_1] and KQ249_RS15115 [WP_014577528_1] and KQ249_RS15110 [WP_041645302_1] and KQ249_RS15120 [WP_041645303_1])

33. Glycine betaine transport via ABC system (GLYBabc)
   ATP [cytosol] + H2O [cytosol] + Glycine betaine [extracellular space] → ADP [cytosol] + Glycine betaine [cytosol] + H+ [cytosol] + Phosphate [cytosol]
   Genes: KQ249_RS12810 [WP_008171591_1] or KQ249_RS20485 [WP_014578493_1] or (KQ249_RS09085 [WP_014576472_1] and KQ249_RS09090 [WP_014576473_1] and KQ249_RS09095 [WP_014576474_1] and osmF [WP_049784460_1])

34. Glycine betaine transport via proton symport, reversible (GLYBt2r)
   Glycine betaine [extracellular space] + H+ [extracellular space] ⇌ Glycine betaine [cytosol] + H+ [cytosol]
   Genes: KQ249_RS18060 [WP_008172442_1] or KQ249_RS09775 [WP_014576596_1]

35. Sn-Glycerol 3-phosphate transport via ABC system (GLYC3Pabc), EC 3.6.3.20
   ATP [cytosol] + H2O [cytosol] + Glycerol 3-phosphate [extracellular space] → ADP [cytosol] + Glycerol 3-phosphate [cytosol] + H+ [cytosol] + Phosphate [cytosol]
   Genes: KQ249_RS14935 [WP_014577502_1] or (KQ249_RS14925 [WP_008174643_1] and KQ249_RS14935 [WP_014577502_1])

36. Bicarbonate transport via ABC (HCO3abc)
   ATP [cytosol] + H2O [cytosol] + Bicarbonate [extracellular space] → ADP [cytosol] + H+ [cytosol] + Bicarbonate [cytosol] + Phosphate [cytosol]
   Genes: KQ249_RS19900 [WP_014578390_1]

37. Hexadecanoate transport via proton symport (HDCAt2)
   H+ [extracellular space] + Hexadecanoate (n-C16:0) [extracellular space] → H+ [cytosol] + Hexadecanoate (n-C16:0) [cytosol]
   Genes: WP_169702127.1

38. Hexadecanoate transport via proton symport (HDCAt2pp)
   H+ [periplasm] + Hexadecanoate (n-C16:0) [periplasm] → H+ [cytosol] + Hexadecanoate (n-C16:0) [cytosol]
   Genes: WP_014579331.1 or WP_169702127.1

39. L-histidine transport via ABC system (HISabc), EC 3.6.3.21
   ATP [cytosol] + H2O [cytosol] + L-Histidine [extracellular space] → ADP [cytosol] + H+ [cytosol] + L-Histidine [cytosol] + Phosphate [cytosol]
   Genes: KQ249_RS19250 [WP_014578261_1] and KQ249_RS19260 [WP_041645587_1]

40. Ydroxyphenylacetate transport in via proton symporter (HPACt2r)
   H+ [extracellular space] + 4-Hydroxyphenylacetate [extracellular space] ⇌ H+ [cytosol] + 4-Hydroxyphenylacetate [cytosol]

41. L-isoleucine transport via ABC system (ILEabc)
   ATP [cytosol] + H2O [cytosol] + L-Isoleucine [extracellular space] → ADP [cytosol] + H+ [cytosol] + L-Isoleucine [cytosol] + Phosphate [cytosol]
   Genes: (KQ249_RS19390 [WP_008171549_1] and livH [WP_014578284_1] and livG [WP_014578286_1] and KQ249_RS03715 [WP_014579206_1]) or (KQ249_RS08775 [WP_008175914_1] and KQ249_RS09600 [WP_014576563_1] and KQ249_RS03720 [WP_014579207_1] and KQ249_RS08780 [WP_041645051_1])

42. L isoleucine reversible transport via proton symport (ILEt2r)
   H+ [extracellular space] + L-Isoleucine [extracellular space] ⇌ H+ [cytosol] + L-Isoleucine [cytosol]
   Genes: KQ249_RS11970 [WP_014576955_1] or (KQ249_RS11970 [WP_014576955_1] and KQ249_RS11975 [WP_014576956_1])

43. Inositol transport in via ABC transport (INSTabc)
   ATP [cytosol] + H2O [cytosol] + Myo-Inositol [extracellular space] → ADP [cytosol] + H+ [cytosol] + Myo-Inositol [cytosol] + Phosphate [cytosol]
   Genes: KQ249_RS14925 [WP_008174643_1] and KQ249_RS14935 [WP_014577502_1]

44. Inositol transport in via proton symport (INSTt2)
   H+ [extracellular space] + Myo-Inositol [extracellular space] ⇌ H+ [cytosol] + Myo-Inositol [cytosol]

45. Isethionate transport via ABC system (ISTNTabc)
   ATP [cytosol] + H2O [cytosol] + Isethionate [extracellular space] → ADP [cytosol] + H+ [cytosol] + Phosphate [cytosol] + Isethionate [cytosol]
   Genes: KQ249_RS19800 [WP_014578369_1] and KQ249_RS19905 [WP_049784497_1]

46. Potassium transport via uniport (facilitated diffusion) (Kt1)
   Potassium [extracellular space] → Potassium [cytosol]
   Genes: KQ249_RS06295 [WP_014575995_1]

47. L-leucine transport via ABC system (LEUabc)
   ATP [cytosol] + H2O [cytosol] + L-Leucine [extracellular space] → ADP [cytosol] + H+ [cytosol] + L-Leucine [cytosol] + Phosphate [cytosol]
   Genes: (KQ249_RS19390 [WP_008171549_1] and KQ249_RS19370 [WP_014578283_1] and livH [WP_014578284_1] and livG [WP_014578286_1]) or (KQ249_RS19390 [WP_008171549_1] and livH [WP_014578284_1] and livG [WP_014578286_1] and KQ249_RS03715 [WP_014579206_1]) or (KQ249_RS08775 [WP_008175914_1] and KQ249_RS09600 [WP_014576563_1] and KQ249_RS03720 [WP_014579207_1] and KQ249_RS08780 [WP_041645051_1])

48. L leucine reversible transport via proton symport (LEUt2r)
   H+ [extracellular space] + L-Leucine [extracellular space] ⇌ H+ [cytosol] + L-Leucine [cytosol]
   Genes: KQ249_RS11970 [WP_014576955_1] or (KQ249_RS11970 [WP_014576955_1] and KQ249_RS11975 [WP_014576956_1])

49. D malate transport in via proton symport (MAL_Dt2)
   H+ [extracellular space] + D-Malate [extracellular space] → H+ [cytosol] + D-Malate [cytosol]

50. Maltose transport via ABC system (MALTabc), EC 3.6.3.19
   ATP [cytosol] + H2O [cytosol] + Maltose [extracellular space] → ADP [cytosol] + H+ [cytosol] + Maltose [cytosol] + Phosphate [cytosol]
   Genes: KQ249_RS14935 [WP_014577502_1] or (KQ249_RS14925 [WP_008174643_1] and KQ249_RS14935 [WP_014577502_1]) or (KQ249_RS14925 [WP_008174643_1] and KQ249_RS14930 [WP_014577501_1] and KQ249_RS14935 [WP_014577502_1])

51. Maltohexaose transport via ABC system (MALTHXabc)
   ATP [cytosol] + H2O [cytosol] + Maltohexaose [extracellular space] → ADP [cytosol] + H+ [cytosol] + Maltohexaose [cytosol] + Phosphate [cytosol]
   Genes: KQ249_RS14935 [WP_014577502_1]

52. Maltotriose transport via ABC system (MALTTRabc), EC 3.6.3
   ATP [cytosol] + H2O [cytosol] + Maltotriose [extracellular space] → ADP [cytosol] + H+ [cytosol] + Maltotriose [cytosol] + Phosphate [cytosol]
   Genes: KQ249_RS14935 [WP_014577502_1]

53. D-mannose transport via PEP:Pyr PTS (MANpts)
   Phosphoenolpyruvate [cytosol] + D-Mannose [extracellular space] → D-Mannose 6-phosphate [cytosol] + Pyruvate [cytosol]
   Genes: KQ249_RS16380 [WP_008170151_1] and ptsP [WP_014576019_1]

54. L-methionine transport via ABC system (METabc)
   ATP [cytosol] + H2O [cytosol] + L-Methionine [extracellular space] → ADP [cytosol] + H+ [cytosol] + L-Methionine [cytosol] + Phosphate [cytosol]
   Genes: (KQ249_RS02790 [WP_008176987_1] and KQ249_RS02800 [WP_014579024_1]) or (KQ249_RS02790 [WP_008176987_1] and KQ249_RS02795 [WP_008176989_1] and KQ249_RS02800 [WP_014579024_1])

55. L methionine S oxide transport via ABC system (METSabc)
   ATP [cytosol] + H2O [cytosol] + L Methionine S oxide [extracellular space] → ADP [cytosol] + H+ [cytosol] + Phosphate [cytosol] + L Methionine S oxide [cytosol]
   Genes: KQ249_RS02790 [WP_008176987_1] and KQ249_RS02795 [WP_008176989_1] and KQ249_RS02800 [WP_014579024_1]

56. L methionine R oxide transport via ABC system (METSRabc)
   ATP [cytosol] + H2O [cytosol] + L methionine R oxide [extracellular space] → ADP [cytosol] + H+ [cytosol] + Phosphate [cytosol] + L methionine R oxide [cytosol]
   Genes: KQ249_RS02790 [WP_008176987_1] and KQ249_RS02795 [WP_008176989_1] and KQ249_RS02800 [WP_014579024_1]

57. Magnesium transport in/out via permease (no H+) (MGt5)
   Magnesium [extracellular space] → Magnesium [cytosol]
   Genes: mgtE [WP_014577744_1]

58. Manganese transport via ABC system (MNabc), EC 3.6.3.35
   ATP [cytosol] + H2O [cytosol] + Mn2+ [extracellular space] → ADP [cytosol] + H+ [cytosol] + Mn2+ [cytosol] + Phosphate [cytosol]
   Genes: KQ249_RS12810 [WP_008171591_1] or KQ249_RS17250 [WP_014577905_1]

59. Molybdate transport via ABC system (MOBDabc), EC 3.6.3.29
   ATP [cytosol] + H2O [cytosol] + Molybdate [extracellular space] → ADP [cytosol] + H+ [cytosol] + Molybdate [cytosol] + Phosphate [cytosol]
   Genes: modB [WP_008173425_1] or KQ249_RS20865 [WP_014578253_1] or KQ249_RS03900 [WP_041645993_1] or (modB [WP_008173425_1] and KQ249_RS20865 [WP_014578253_1]) or (modB [WP_008173425_1] and KQ249_RS03900 [WP_041645993_1])

60. Methanesulfonate transport via ABC system (MSO3abc)
   ATP [cytosol] + H2O [cytosol] + Methanesulfonate [extracellular space] → ADP [cytosol] + H+ [cytosol] + Methanesulfonate [cytosol] + Phosphate [cytosol]
   Genes: KQ249_RS19800 [WP_014578369_1] and KQ249_RS19905 [WP_049784497_1]

61. NADH: quinone oxidoreductas, NQR-type (NADHNQR)
   4 H+ [cytosol] + Sodium [cytosol] + NADH [cytosol] + Ubiquinone-8 [cytosol] → NAD+ [cytosol] + Ubiquinol-8 [cytosol] + 3 H+ [periplasm] + Sodium [periplasm]
   Genes: KQ249_RS15400 [WP_008175066_1] and nqrF [WP_014577567_1] and nqrE [WP_014577568_1] and KQ249_RS15405 [WP_014577569_1] and KQ249_RS15410 [WP_014577570_1] and KQ249_RS15415 [WP_014577571_1]

62. Sodium proton antiporter (H:NA is 2) (NAt3_2)
   Sodium [cytosol] + 2 H+ [extracellular space] → 2 H+ [cytosol] + Sodium [extracellular space]
   Genes: KQ249_RS02095 [WP_014578891_1]

63. Ammonia ireversible transport (periplasm) (NH4tpp_1)
   H+ [periplasm] + Ammonium [periplasm] → H+ [cytosol] + Ammonium [cytosol]
   Genes: KQ249_RS05440 [WP_014575879_1]

64. Nickel transport via ABC system (NIabc), EC 3.6.3.24
   ATP [cytosol] + H2O [cytosol] + Nickel [extracellular space] → ADP [cytosol] + H+ [cytosol] + Nickel [cytosol] + Phosphate [cytosol]
   Genes: WP_014578063.1 or ftsE [WP_014578658_1]

65. Octadecanoate transport via proton symport (OCDCAt2)
   H+ [extracellular space] + Octadecanoate (n-C18:0) [extracellular space] → H+ [cytosol] + Octadecanoate (n-C18:0) [cytosol]
   Genes: WP_169702127.1

66. Octadecanoate transport via proton symport (OCDCAt2pp)
   H+ [periplasm] + Octadecanoate (n-C18:0) [periplasm] → H+ [cytosol] + Octadecanoate (n-C18:0) [cytosol]
   Genes: KQ249_RS13425 [WP_041645240_1]

67. Octadecenoate transport via proton symport (OCDCEAt2pp)
   H+ [periplasm] + Octadecenoate (n-C18:1) [periplasm] → H+ [cytosol] + Octadecenoate (n-C18:1) [cytosol]
   Genes: KQ249_RS13425 [WP_041645240_1]

68. PACt2r
   H+ [extracellular space] + Phenylacetic acid [extracellular space] ⇌ H+ [cytosol] + Phenylacetic acid [cytosol]

69. Phosphate transport via ABC system (PIabc), EC 3.6.3.27
   ATP [cytosol] + H2O [cytosol] + Phosphate [extracellular space] → ADP [cytosol] + H+ [cytosol] + 2 Phosphate [cytosol]
   Genes: pstB [WP_041645688_1] or (WP_014578471.1 and pstB [WP_041645688_1]) or (pstA [WP_014578567_1] and pstC [WP_014578568_1] and pstB [WP_041645688_1])

70. Phosphate transport in/out via three Na+ symporter (PIt7)
   3 Sodium [extracellular space] + Phosphate [extracellular space] → 3 Sodium [cytosol] + Phosphate [cytosol]
   Genes: KQ249_RS18185 [WP_014578077_1]

71. L-proline transport via ABC system (PROabc)
   ATP [cytosol] + H2O [cytosol] + L-Proline [extracellular space] → ADP [cytosol] + H+ [cytosol] + Phosphate [cytosol] + L-Proline [cytosol]
   Genes: KQ249_RS20485 [WP_014578493_1] or (KQ249_RS20480 [WP_008173411_1] and KQ249_RS20485 [WP_014578493_1])

72. Putrescine transport via ABC system (PTRCabc), EC 3.6.3.31
   ATP [cytosol] + H2O [cytosol] + Putrescine [extracellular space] → ADP [cytosol] + H+ [cytosol] + Phosphate [cytosol] + Putrescine [cytosol]
   Genes: KQ249_RS16330 [WP_014577734_1] or KQ249_RS03565 [WP_041645958_1] or (KQ249_RS19800 [WP_014578369_1] and KQ249_RS03575 [WP_014579180_1] and KQ249_RS03570 [WP_041645960_1]) or (potA [WP_008177198_1] and KQ249_RS03555 [WP_014579176_1] and potB [WP_041645954_1] and potC [WP_041645956_1]) or (KQ249_RS08820 [WP_014576417_1] and potA [WP_014576419_1] and KQ249_RS08835 [WP_014576420_1] and KQ249_RS08825 [WP_041645054_1])

73. Agmatine/putrescine antiporter (periplasm) (AGMPTRCtpp)
   Putrescine [cytosol] + Agmatine [periplasm] ⇌ Agmatine [cytosol] + Putrescine [periplasm]

74. Ferredoxin:NAD oxidoreductase ( 2 protons traslocation) (RNF)
   3 H+ [cytosol] + NAD+ [cytosol] + Ferredoxin (reduced form 4:2) [cytosol] → NADH [cytosol] + 2 H+ [extracellular space] + Ferredoxin (oxidized form 4:2) [cytosol]
   Genes: KQ249_RS10570 [WP_014576721_1] and rsxA [WP_014576726_1] and rsxD [WP_041645144_1] and rsxC [WP_041645145_1]

75. L-serine transport via ABC system (periplasm) (SERabcpp)
   ATP [cytosol] + H2O [cytosol] + L-Serine [periplasm] → ADP [cytosol] + H+ [cytosol] + Phosphate [cytosol] + L-Serine [cytosol]
   Genes: KQ249_RS08765 [WP_008175919_1] and urtB [WP_014578133_1]

76. Sulfate transport in via proton symport (SO4t2)
   H+ [extracellular space] + Sulfate [extracellular space] → H+ [cytosol] + Sulfate [cytosol]
   Genes: KQ249_RS09265 [WP_008170564_1] or KQ249_RS03135 [WP_014579095_1]

77. Spermidine transport via ABC system (SPMDabc), EC 3.6.3.31
   ATP [cytosol] + H2O [cytosol] + Spermidine [extracellular space] → ADP [cytosol] + H+ [cytosol] + Phosphate [cytosol] + Spermidine [cytosol]
   Genes: KQ249_RS16330 [WP_014577734_1] or KQ249_RS03565 [WP_041645958_1] or WP_085987847.1 or (KQ249_RS19800 [WP_014578369_1] and KQ249_RS03575 [WP_014579180_1] and KQ249_RS03570 [WP_041645960_1]) or (potA [WP_008177198_1] and KQ249_RS03555 [WP_014579176_1] and potB [WP_041645954_1] and potC [WP_041645956_1])

78. Sulfur diffusion (St)
   Sulfur [extracellular space] ⇌ Sulfur [cytosol]
   Genes: none (spontaneous)

79. Sucrose transport via PEP:Pyr PTS (SUCpts)
   Phosphoenolpyruvate [cytosol] + Sucrose [extracellular space] → Pyruvate [cytosol] + Sucrose 6-phosphate [cytosol]
   Genes: KQ249_RS16380 [WP_008170151_1] and ptsP [WP_014576019_1]

80. Sulfoacetate transport via ABC system (SULAabc)
   ATP [cytosol] + H2O [cytosol] + Sulfoacetate [extracellular space] → ADP [cytosol] + H+ [cytosol] + Phosphate [cytosol] + Sulfoacetate [cytosol]
   Genes: KQ249_RS19800 [WP_014578369_1] and KQ249_RS19905 [WP_049784497_1]

81. Sulfate transport via ABC system (SULabc), EC 3.6.3.25
   ATP [cytosol] + H2O [cytosol] + Sulfate [extracellular space] → ADP [cytosol] + H+ [cytosol] + Phosphate [cytosol] + Sulfate [cytosol]
   Genes: KQ249_RS20865 [WP_014578253_1] or KQ249_RS19800 [WP_014578369_1] or KQ249_RS03135 [WP_014579095_1] or (modB [WP_008173425_1] and KQ249_RS20865 [WP_014578253_1]) or (cysT [WP_008172088_1] and cysP [WP_014576774_1] and cysW [WP_014576775_1] and KQ249_RS10895 [WP_014576776_1]) or (cysT [WP_008172088_1] and cysW [WP_014576775_1] and KQ249_RS10895 [WP_014576776_1] and WP_041645684.1)

82. Tartrate/succinate antiporter (TARTRt7)
   Succinate [cytosol] + L-tartrate [extracellular space] ⇌ L-tartrate [cytosol] + Succinate [extracellular space]

83. Taurine transport via ABC system (TAURabc), EC 3.6.3.36
   ATP [cytosol] + H2O [cytosol] + Taurine [extracellular space] → ADP [cytosol] + H+ [cytosol] + Phosphate [cytosol] + Taurine [cytosol]
   Genes: (KQ249_RS19800 [WP_014578369_1] and KQ249_RS19905 [WP_049784497_1]) or (KQ249_RS19795 [WP_008171002_1] and KQ249_RS19750 [WP_014578360_1] and KQ249_RS19800 [WP_014578369_1])

84. Thiamine transport via ABC system (THMabc)
   ATP [cytosol] + H2O [cytosol] + Thiamin [extracellular space] → ADP [cytosol] + H+ [cytosol] + Phosphate [cytosol] + Thiamin [cytosol]
   Genes: KQ249_RS11415 [WP_014576867_1]

85. Trehalose  transport via ABC system (TREabc)
   ATP [cytosol] + H2O [cytosol] + Trehalose [extracellular space] → ADP [cytosol] + H+ [cytosol] + Phosphate [cytosol] + Trehalose [cytosol]
   Genes: KQ249_RS14925 [WP_008174643_1] and KQ249_RS14930 [WP_014577501_1] and KQ249_RS14935 [WP_014577502_1]

86. Trehalose transport via PEP:Pyr PTS (TREpts), EC 2.7.1.69
   Phosphoenolpyruvate [cytosol] + Trehalose [extracellular space] → Pyruvate [cytosol] + Alpha,alpha'-Trehalose 6-phosphate [cytosol]
   Genes: KQ249_RS16380 [WP_008170151_1] and ptsP [WP_014576019_1]

87. Thiosulfate transport via ABC system (TSULabc), EC 3.6.3.25
   ATP [cytosol] + H2O [cytosol] + Thiosulfate [extracellular space] → ADP [cytosol] + H+ [cytosol] + Phosphate [cytosol] + Thiosulfate [cytosol]
   Genes: KQ249_RS20865 [WP_014578253_1] or KQ249_RS19800 [WP_014578369_1] or KQ249_RS03135 [WP_014579095_1] or (modB [WP_008173425_1] and KQ249_RS20865 [WP_014578253_1]) or (cysT [WP_008172088_1] and cysW [WP_014576775_1] and KQ249_RS10895 [WP_014576776_1]) or (cysT [WP_008172088_1] and cysP [WP_014576774_1] and cysW [WP_014576775_1] and KQ249_RS10895 [WP_014576776_1])

88. Tetradecanoate transport via proton symport (TTDCAt2)
   H+ [extracellular space] + Tetradecanoate (n-C14:0) [extracellular space] → H+ [cytosol] + Tetradecanoate (n-C14:0) [cytosol]
   Genes: WP_169702127.1

89. L-valine transport via ABC system (VALabc)
   ATP [cytosol] + H2O [cytosol] + L-Valine [extracellular space] → ADP [cytosol] + H+ [cytosol] + Phosphate [cytosol] + L-Valine [cytosol]
   Genes: (KQ249_RS19390 [WP_008171549_1] and livH [WP_014578284_1] and livG [WP_014578286_1] and KQ249_RS03715 [WP_014579206_1]) or (KQ249_RS08775 [WP_008175914_1] and KQ249_RS09600 [WP_014576563_1] and KQ249_RS03720 [WP_014579207_1] and KQ249_RS08780 [WP_041645051_1])

90. L valine reversible transport via proton symport (VALt2r)
   H+ [extracellular space] + L-Valine [extracellular space] ⇌ H+ [cytosol] + L-Valine [cytosol]
   Genes: KQ249_RS11970 [WP_014576955_1] or (KQ249_RS11970 [WP_014576955_1] and KQ249_RS11975 [WP_014576956_1])

91. Acetoin transport via ABC system (ACTNabc)
   ATP [cytosol] + H2O [cytosol] + R Acetoin [extracellular space] → ADP [cytosol] + H+ [cytosol] + Phosphate [cytosol] + R Acetoin [cytosol]
   Genes: KQ249_RS14480 [WP_014577414_1] and KQ249_RS11085 [WP_041645164_1]

92. Acetoin efflux  via ABC system (ACTNabc1)
   ATP [cytosol] + H2O [cytosol] + R Acetoin [cytosol] → ADP [cytosol] + H+ [cytosol] + Phosphate [cytosol] + R Acetoin [extracellular space]
   Genes: KQ249_RS14480 [WP_014577414_1] and KQ249_RS11085 [WP_041645164_1]

93. Zinc transport out via antiport (ZN2t4)
   Zinc [cytosol] + H+ [extracellular space] + Potassium [extracellular space] → H+ [cytosol] + Potassium [cytosol] + Zinc [extracellular space]
   Genes: KQ249_RS04590 [WP_041644856_1]

94. Zinc transport via ABC system (ZNabc), EC 3.6.3.5
   ATP [cytosol] + H2O [cytosol] + Zinc [extracellular space] → ADP [cytosol] + H+ [cytosol] + Phosphate [cytosol] + Zinc [cytosol]
   Genes: KQ249_RS12810 [WP_008171591_1] or KQ249_RS17250 [WP_014577905_1]

Genes: KQ249_RS16380, ptsP, KQ249_RS14480, KQ249_RS11085, KQ249_RS19390, livH, livG, KQ249_RS03715, KQ249_RS08775, KQ249_RS09600, KQ249_RS03720, KQ249_RS08780, KQ249_RS02220, KQ249_RS18675, KQ249_RS17480, KQ249_RS19800, KQ249_RS19905, KQ249_RS04590, KQ249_RS13170, KQ249_RS12810, KQ249_RS09085, KQ249_RS09090, KQ249_RS09095, osmF, KQ249_RS11710, codB, merP, KQ249_RS04975, KQ249_RS13175, KQ249_RS05100, KQ249_RS05105, hflX, KQ249_RS07890, KQ249_RS19070, KQ249_RS01220, KQ249_RS01210, KQ249_RS01215, KQ249_RS02705, WP_014577742.1, KQ249_RS01915, KQ249_RS14925, KQ249_RS14930, KQ249_RS14935, KQ249_RS03890, KQ249_RS11265, KQ249_RS18665, KQ249_RS18670, ftsE, KQ249_RS11260, KQ249_RS08765, urtB, KQ249_RS15105, KQ249_RS15115, KQ249_RS15110, KQ249_RS15120, KQ249_RS20485, KQ249_RS18060, KQ249_RS09775, KQ249_RS19900, WP_169702127.1, WP_014579331.1, KQ249_RS19250, KQ249_RS19260, KQ249_RS11970, KQ249_RS11975, KQ249_RS06295, KQ249_RS19370, KQ249_RS02790, KQ249_RS02800, KQ249_RS02795, mgtE, KQ249_RS17250, modB, KQ249_RS20865, KQ249_RS03900, KQ249_RS15400, nqrF, nqrE, KQ249_RS15405, KQ249_RS15410, KQ249_RS15415, KQ249_RS02095, KQ249_RS05440, WP_014578063.1, KQ249_RS13425, pstB, WP_014578471.1, pstA, pstC, KQ249_RS18185, KQ249_RS20480, KQ249_RS16330, KQ249_RS03565, KQ249_RS03575, KQ249_RS03570, potA, KQ249_RS03555, potB, potC, KQ249_RS08820, KQ249_RS08835, KQ249_RS08825, KQ249_RS10570, rsxA, rsxD, rsxC, KQ249_RS09265, KQ249_RS03135, WP_085987847.1, cysT, cysP, cysW, KQ249_RS10895, WP_041645684.1, KQ249_RS19795, KQ249_RS19750, KQ249_RS11415